iCN718 strain model 470.773: Cysteine metabolism
Organism: Acinetobacter baumannii strain 470.773
12 reactions and 10 genes.

- L Cystine C6H12N2O4S2 + H2O → Ammonium + Pyruvate + Thiocysteine in the cytosol. L-Cystine Lysteine-lyase (deaminating) (EC 4.4.1.1, 4.4.1.8, 4.4.1.), encoded by ABAYE0405.
- D-Cysteine + H2O ⇌ Hydrogen sulfide + Ammonium + Pyruvate in the cytosol. D-cysteine desulfhydrase (EC 4.4.1.15), encoded by ABAYE3037.
- O-Acetyl-L-serine + Hydrogen sulfide → Acetate + L-Cysteine + H+ in the cytosol. Cysteine synthase (EC 2.5.1.47, 2.5.1.65), encoded by ABAYE3184 or ABAYE3696.
- L-Cysteate + 2-Oxoglutarate ⇌ Acetate + L-Glutamate in the cytosol. ASPA1, encoded by ABAYE0951.
- L-Glutamate + Mercaptopyruvate → 2-Oxoglutarate + L-Cysteine in the cytosol. Cysteine transaminase (EC 2.6.1.1, 2.6.1.3), encoded by ABAYE0951.
- 3-Sulfino-L-alanine + 2-Oxoglutarate → 3-Sulfinopyruvate + L-Glutamate in the cytosol. ASPA2, encoded by ABAYE0951.
- L-Cysteine + H2O → Hydrogen sulfide + Ammonium + Pyruvate in the cytosol. Cysteine Desulfhydrase (EC 4.4.1.1, 4.4.1.28, 4.4.1.8), encoded by ABAYE0405.
- ATP C10H12N5O13P3 + L-Cysteine + TRNA(Cys) → AMP C10H12N5O7P + L-Cysteinyl-tRNA(Cys) + Diphosphate in the cytosol. Cysteinyl-tRNA synthetase (EC 6.1.1.15, 6.1.1.16), encoded by ABAYE2493.
- Acetyl-CoA + L-Serine ⇌ O-Acetyl-L-serine + CoA in the cytosol. Serine O-acetyltransferase (EC 2.3.1.30), encoded by ABAYE2191 or ABAYE2248.
- O-Acetyl-L-serine + Thiosulfate → Acetate + S-Sulfo-L-cysteine in the cytosol. O-acetyl-L-serine sulfhydrylase (EC 2.5.1.47), encoded by ABAYE3184 or ABAYE3696.
- O-Acetyl-L-serine + Reduced thioredoxin + Thiosulfate → Acetate + L-Cysteine + H+ + Sulfite + Oxidized thioredoxin in the cytosol. Cysteine synthase  Thiosulfate (EC 2.5.1.47, 2.5.1.49, 4.2.99.8), encoded by ABAYE3184 or ABAYE3696 or ABAYE0264.
- L-Serine → 2-Aminoacrylate + H2O in the cytosol. L-Serine hydro-lyase (EC 4.3.1.17), encoded by ABAYE2377.